SRR9205537.asm1 (Gibbons-Lab/2021_microbiome_course_data): Pentose phosphate pathway
Organism: an organism or community that the file does not name
12 reactions and 10 genes.
The model file names no subsystems; reactions are grouped by the subsystem or pathway that their identifiers have in BiGG, VMH, KEGG or MetaCyc, so a group may be only a fragment of its pathway.

- D-Glucose 6-phosphate + Nicotinamide adenine dinucleotide phosphate ⇌ 6-phospho-D-glucono-1,5-lactone + H+ + Nicotinamide adenine dinucleotide phosphate - reduced in the cytosol. Glucose 6-phosphate dehydrogenase (EC 1.1.1.363, 1.1.1.49), no gene assigned. Rhea 15841, 15842; KEGG R00835; MetaNetX MNXR99907.
- 6-phospho-D-glucono-1,5-lactone + H2O → 6-Phospho-D-gluconate + H+ in the cytosol. 6-phosphogluconolactonase (EC 3.1.1.31), encoded by k141_65_102. Rhea 12556, 12557; KEGG R02035; MetaNetX MNXR102539.
- 6-Phospho-D-gluconate → 2-Dehydro-3-deoxy-D-gluconate 6-phosphate + H2O in the cytosol. 6-phosphogluconate dehydratase (EC 4.2.1.12), encoded by k141_43_31. Rhea 17277, 17278; KEGG R02036; MetaNetX MNXR97898.
- 2-Dehydro-3-deoxy-D-gluconate 6-phosphate → Glyceraldehyde 3-phosphate + Pyruvate in the cytosol. 2-dehydro-3-deoxy-phosphogluconate aldolase (EC 4.1.2.14, 4.1.2.55), no gene assigned. Rhea 17089, 17090; KEGG R05605; MetaNetX MNXR97897.
- Glyceraldehyde 3-phosphate + Sedoheptulose 7-phosphate ⇌ D-Erythrose 4-phosphate + D-Fructose 6-phosphate in the cytosol. Transaldolase (EC 2.2.1.2), encoded by k141_58_1. Rhea 17053, 17054; KEGG R01827; MetaNetX MNXR104715.
- Sedoheptulose 1,7-bisphosphate ⇌ Dihydroxyacetone phosphate + D-Erythrose 4-phosphate in the cytosol. Sedoheptulose 1,7-bisphosphate D-glyceraldehyde-3-phosphate-lyase (EC 4.1.2.13), encoded by k141_8_213. Rhea 30167, 30168; KEGG R01829; MetaNetX MNXR99461.
- D-Erythrose 4-phosphate + D-Xylulose 5-phosphate ⇌ D-Fructose 6-phosphate + Glyceraldehyde 3-phosphate in the cytosol. Transketolase (EC 2.2.1.1), encoded by k141_57_39. Rhea 27626, 27627; KEGG R01830; MetaNetX MNXR104869.
- Alpha-D-Ribose 5-phosphate + D-Xylulose 5-phosphate ⇌ Glyceraldehyde 3-phosphate + Sedoheptulose 7-phosphate in the cytosol. Transketolase (EC 2.2.1.1), encoded by k141_57_39. MetaNetX MNXR104868.
- ATP + Sedoheptulose 7-phosphate → ADP + H+ + Sedoheptulose 1,7-bisphosphate in the cytosol. Phosphofructokinase (s7p) (EC 2.7.1.11), encoded by k141_49_144 or k141_5_118. Rhea 31443, 31444; KEGG R01843; MetaNetX MNXR102510.
- D-Glucose 6-phosphate ⇌ Beta D glucose 6 phosphate in the cytosol. Glucose 6 phosphate isomerase (EC 5.1.3.15, 5.3.1.9), encoded by k141_5_221. MetaNetX MNXR99909.
- Alpha-D-Ribose 5-phosphate ⇌ D-Ribulose 5-phosphate in the cytosol. Ribose-5-phosphate isomerase (EC 5.3.1.6), encoded by k141_16_46. MetaNetX MNXR104084.
- D-Ribulose 5-phosphate ⇌ D-Xylulose 5-phosphate in the cytosol. Ribulose 5-phosphate 3-epimerase (EC 5.1.3.1), encoded by k141_16_17. Rhea 13677, 13678; KEGG R01529; MetaNetX MNXR104083.

Genes: k141_43_31, k141_8_213, k141_5_221, k141_49_144, k141_5_118, k141_65_102, k141_16_17, k141_16_46, k141_58_1, k141_57_39